One subsystem of Oscillatoria-nigro-viridis (paromita98/RECONSTRUCTION-OF-GENOME-SCALE-METABOLIC-MODEL), a genome-scale metabolic model of an organism or community that the file does not name: 17 reactions and 6 genes.

1. (S)-malate:NAD+ oxidoreductase, EC 1.1.1.37
   NAD + L-Malate <=> H+ + NADH + Oxaloacetate  (cytosol)
   Genes: NC_019729_1_5493174_5493995

2. L-Aspartate:2-oxoglutarate aminotransferase, EC 2.6.1.1
   2-Oxoglutarate + L-Aspartate <=> L-Glutamate + Oxaloacetate  (cytosol)
   Genes: NC_019729_1_1965536_1966696

3. L-Phenylalanine:2-oxoglutarate aminotransferase, EC 2.6.1.1, 2.6.1.57, 2.6.1.27
   2-Oxoglutarate + L-Phenylalanine <=> L-Glutamate + Phenylpyruvate  (cytosol)
   Genes: NC_019729_1_1965536_1966696 or NC_019729_1_4043590_4044735

4. L-Tyrosine:2-oxoglutarate aminotransferase, EC 2.6.1.1
   2-Oxoglutarate + L-Tyrosine <=> L-Glutamate + p-hydroxyphenylpyruvate  (cytosol)
   Genes: NC_019729_1_1965536_1966696 or NC_019729_1_4043590_4044735

5. L-Cysteine:2-oxoglutarate aminotransferase, EC 2.6.1.1
   2-Oxoglutarate + L-Cysteine <=> L-Glutamate + Mercaptopyruvate  (cytosol)
   Genes: NC_019729_1_1965536_1966696 or NC_019729_1_7356556_7355411

6. L-Cysteate:2-oxoglutarate aminotransferase, EC 2.6.1.1
   2-Oxoglutarate + L-Cysteate <=> L-Glutamate + 3-Sulfopyruvate  (cytosol)
   Genes: NC_019729_1_1965536_1966696

7. 3-Sulfino-L-alanine:2-oxoglutarate aminotransferase, EC 2.6.1.1
   2-Oxoglutarate + 3-Sulfinoalanine <=> L-Glutamate + 3-Sulfinopyruvate  (cytosol)
   Genes: NC_019729_1_1965536_1966696

8. L-erythro-4-Hydroxyglutamate:2-oxoglutarate aminotransferase, EC 2.6.1.1
   2-Oxoglutarate + (2S,4R)-2-amino-4-hydroxypentanedioate <=> L-Glutamate + (2R)-2-hydroxy-4-oxopentanedioate  (cytosol)
   Genes: NC_019729_1_1965536_1966696

9. (S)-malate hydro-lyase (fumarate-forming), EC 4.2.1.2
   L-Malate <=> H2O + Fumarate  (cytosol)
   Genes: NC_019729_1_2563492_2564862

10. fumarate reductase, EC 1.3.5.1
   Fumarate + Menaquinol 8 => Succinate + Menaquinone 8  (cytosol)

11. Succinate:CoA ligase (ADP-forming), EC 6.2.1.5
   ATP + CoA + Succinate <=> Phosphate + ADP + Succinyl-CoA  (cytosol)

12. fumarate reductase complex (i.e. FRD, involved in anaerobic respiration, repressed in aerobic respiration), EC 1.3.5.1
   Succinate + Ubiquinone-8 => Fumarate + Ubiquinol-8  (cytosol)
   Genes: NC_019729_1_870793_869066

13. fumarate reductase, EC 1.3.5.1
   Fumarate + 2-Demethylmenaquinol 8 => Succinate + 2-Demethylmenaquinone 8  (cytosol)

14. Succinic dehydrogenase, EC 1.3.5.1
   Succinate + Ubiquinone-6 => Fumarate + Ubiquinol-6  (cytosol)
   Genes: NC_019729_1_870793_869066

15. succinate dehydrogenase (menaquinol 7:0 proton), EC 1.3.5.1
   Fumarate [cytosol] + mql7 [extracellular space] <=> Succinate [cytosol] + Menaquinone 7 [extracellular space]

16. succinate dehydrogenase (methylmenaquinol 7: 0proton), EC 1.3.5.1
   Fumarate [cytosol] + methymenaquinol 7 [extracellular space] => Succinate [cytosol] + methylmenaquinone 7 [extracellular space]

17. Itaconate:CoA ligase (ADP-forming), EC 6.2.1.5
   H+ + ATP + CoA + Itaconate <=> Phosphate + ADP + Itaconyl-CoA  (cytosol)

Genes: NC_019729_1_5493174_5493995, NC_019729_1_1965536_1966696, NC_019729_1_4043590_4044735, NC_019729_1_7356556_7355411, NC_019729_1_2563492_2564862, NC_019729_1_870793_869066

Subsystem: TCA cycle VIII (Chlamydia)